A KEGG organism pathway
Organism: Sulfitobacter sp. TCYB15 (Prokaryotes > Bacteria > Alphaproteobacteria > Sulfitobacter)
Derived from the reference map by orthology, which does not show that the pathway is active here.
Only part of this genome's gene assignments is listed here.

[Reactions]
* L-Tyrosine => L-Tyrosyl-tRNA(Tyr). ATP + L-Tyrosine + tRNA(Tyr) <=> AMP + Diphosphate + L-Tyrosyl-tRNA(Tyr) (R02918, EC 6.1.1.1). Catalysed by tyrosyl-tRNA synthetase: tyrS (ABM428_10270).
* L-Alanine => L-Alanyl-tRNA. ATP + L-Alanine + tRNA(Ala) <=> AMP + Diphosphate + L-Alanyl-tRNA (R03038, EC 6.1.1.7). Catalysed by alanyl-tRNA synthetase: alaS (ABM428_08565).
* L-Arginine => L-Arginyl-tRNA(Arg). ATP + L-Arginine + tRNA(Arg) <=> AMP + Diphosphate + L-Arginyl-tRNA(Arg) (R03646, EC 6.1.1.19). Catalysed by arginyl-tRNA synthetase: argS (ABM428_10355).
* L-Asparaginyl-tRNA(Asn) => L-Aspartyl-tRNA(Asn). L-Asparaginyl-tRNA(Asn) + L-Glutamate + Orthophosphate + ADP <=> L-Aspartyl-tRNA(Asn) + L-Glutamine + ATP + H2O (R04212, EC 6.3.5.6). Catalysed by aspartyl-tRNA(Asn)/glutamyl-tRNA(Gln) amidotransferase subunit B: gatB (ABM428_11140); aspartyl-tRNA(Asn)/glutamyl-tRNA(Gln) amidotransferase subunit C: gatC (ABM428_06330).
* L-Cysteine => L-Cysteinyl-tRNA(Cys). ATP + L-Cysteine + tRNA(Cys) <=> AMP + Diphosphate + L-Cysteinyl-tRNA(Cys) (R03650, EC 6.1.1.16). Catalysed by cysteinyl-tRNA synthetase: cysS (ABM428_10420).
* Glutaminyl-tRNA => L-Glutamyl-tRNA(Gln). Glutaminyl-tRNA + L-Glutamate + Orthophosphate + ADP <=> L-Glutamyl-tRNA(Gln) + L-Glutamine + ATP + H2O (R03905, EC 6.3.5.7). Catalysed by aspartyl-tRNA(Asn)/glutamyl-tRNA(Gln) amidotransferase subunit B: gatB; aspartyl-tRNA(Asn)/glutamyl-tRNA(Gln) amidotransferase subunit C: gatC.
* Glycine => Glycyl-tRNA(Gly). ATP + Glycine + tRNA(Gly) <=> AMP + Diphosphate + Glycyl-tRNA(Gly) (R03654, EC 6.1.1.14). Catalysed by glycyl-tRNA synthetase alpha chain: ABM428_11480; glycyl-tRNA synthetase beta chain: glyS (ABM428_11470).
* L-Histidine => L-Histidyl-tRNA(His). ATP + L-Histidine + tRNA(His) <=> AMP + Diphosphate + L-Histidyl-tRNA(His) (R03655, EC 6.1.1.21). Catalysed by histidyl-tRNA synthetase: hisS (ABM428_05730).
* L-Isoleucine => L-Isoleucyl-tRNA(Ile). ATP + L-Isoleucine + tRNA(Ile) <=> AMP + Diphosphate + L-Isoleucyl-tRNA(Ile) (R03656, EC 6.1.1.5). Catalysed by isoleucyl-tRNA synthetase: ileS (ABM428_04575).
* L-Leucine => L-Leucyl-tRNA. ATP + L-Leucine + tRNA(Leu) <=> AMP + Diphosphate + L-Leucyl-tRNA (R03657, EC 6.1.1.4). Catalysed by leucyl-tRNA synthetase: leuS (ABM428_00720).
* L-Methionine => L-Methionyl-tRNA. ATP + L-Methionine + tRNA(Met) <=> AMP + Diphosphate + L-Methionyl-tRNA (R03659, EC 6.1.1.10). Catalysed by methionyl-tRNA synthetase: metG (ABM428_12065).
* L-Methionyl-tRNA + 10-Formyltetrahydrofolate <=> Tetrahydrofolate + N-Formylmethionyl-tRNA (R03940, EC 2.1.2.9). Catalysed by methionyl-tRNA formyltransferase: fmt (ABM428_13915).
* L-Phenylalanine => L-Phenylalanyl-tRNA(Phe). ATP + L-Phenylalanine + tRNA(Phe) <=> AMP + Diphosphate + L-Phenylalanyl-tRNA(Phe) (R03660, EC 6.1.1.20). Catalysed by phenylalanyl-tRNA synthetase alpha chain: pheS (ABM428_03210); phenylalanyl-tRNA synthetase beta chain: pheT (ABM428_03225).
* L-Proline => L-Prolyl-tRNA(Pro). ATP + L-Proline + tRNA(Pro) <=> AMP + Diphosphate + L-Prolyl-tRNA(Pro) (R03661, EC 6.1.1.15). Catalysed by prolyl-tRNA synthetase: proS (ABM428_06575).
* L-Serine => L-Seryl-tRNA(Ser). ATP + L-Serine + tRNA(Ser) <=> AMP + Diphosphate + L-Seryl-tRNA(Ser) (R03662, EC 6.1.1.11). Catalysed by seryl-tRNA synthetase: serS (ABM428_07335).
* L-Threonine => L-Threonyl-tRNA(Thr). ATP + L-Threonine + tRNA(Thr) <=> AMP + Diphosphate + L-Threonyl-tRNA(Thr) (R03663, EC 6.1.1.3). Catalysed by threonyl-tRNA synthetase: thrS (ABM428_06740).
* L-Tryptophan => L-Tryptophanyl-tRNA(Trp). ATP + L-Tryptophan + tRNA(Trp) <=> AMP + Diphosphate + L-Tryptophanyl-tRNA(Trp) (R03664, EC 6.1.1.2). Catalysed by tryptophanyl-tRNA synthetase: trpS (ABM428_03360).
* L-Aspartate => L-Aspartyl-tRNA(Asp). tRNA(Asp) + L-Aspartate + ATP <=> L-Aspartyl-tRNA(Asp) + Diphosphate + AMP (R05577, EC 6.1.1.12). Catalysed by aspartyl-tRNA synthetase: aspS (ABM428_03315).
* L-Glutamate => L-Glutamyl-tRNA(Glu). tRNA(Glu) + L-Glutamate + ATP <=> L-Glutamyl-tRNA(Glu) + Diphosphate + AMP (R05578, EC 6.1.1.17). Catalysed by glutamyl-tRNA synthetase: gltX (ABM428_03575), gltX (ABM428_10560).
* L-Serine => L-Seryl-tRNA(Sec). ATP + L-Serine + tRNA(Sec) <=> AMP + Diphosphate + L-Seryl-tRNA(Sec) (R08218, EC 6.1.1.11). Catalysed by seryl-tRNA synthetase: serS.
* L-Seryl-tRNA(Sec) => L-Selenocysteinyl-tRNA(Sec). L-Seryl-tRNA(Sec) + Selenophosphoric acid <=> L-Selenocysteinyl-tRNA(Sec) + Orthophosphate (R08219, EC 2.9.1.1). Catalysed by L-seryl-tRNA(Ser) seleniumtransferase: selA (ABM428_03785).

[Other genes on the map]
* ABM428_08510: tRNA-Asn [K14220]

The pathway described above: Aminoacyl-tRNA biosynthesis - Sulfitobacter sp. TCYB15
KEGG pathway suly00970
Class: Genetic Information Processing > Translation
